Pathway: mRNA surveillance pathway - Halorubrum sp. CBA1229
KEGG pathway halq03015
Organism: Halorubrum sp. CBA1229 (Prokaryotes > Archaea > Methanobacteriota > Halorubrum)
Derived from the reference map by orthology, which does not show that the pathway is active here.
Class: Genetic Information Processing > Translation

Genes:
* Hrr1229_006055: peptide chain release factor aRF-1 [K03265]
* Hrr1229_009870: mRNA surveillance protein pelota [K06965]
